Organism: Mus musculus
Category: Metabolite Pathway / Metabolic

Summary:
A triglyceride (TG, triacylglycerol, TAG, or triacylglyceride) is an ester derived from glycerol and three fatty acids. Triglycerides are the main constituents of body fat in humans and other animals, as well as vegetable fat. They are also present in the blood to enable the bidirectional transference of adipose fat and blood glucose from the liver, and are a major component of human skin oils. (Wikipedia) De novo biosynthesis of triglycerides is also known as the phosphatidic acid pathway, and it is mainly associated with the liver and adipose tissue. All membrane-localized enzymes are coloured dark green in the image. First, dihydroxyacetone phosphate (or glycerone phosphate) from glycolysis is used by the cytosolic enzyme glycerol-3-phosphate dehydrogenase [NAD(+)] to synthesize sn-glycerol 3-phosphate. Second, the mitochondrial outer membrane enzyme glycerol-3-phosphate acyltransferase esterifies an acyl-group to the sn-1 position of sn-glycerol 3-phosphate to form 1-acyl-sn-glycerol 3-phosphate (lysophosphatidic acid or LPA). The next three steps are localized to the endoplasmic reticulum membrane. The enzyme 1-acyl-sn-glycerol-3-phosphate acyltransferase converts LPA into phosphatidic acid (1,2-diacyl-sn-glycerol 3-phosphate) by esterifying an acyl-group to the sn-2 position of the glycerol backbone. Next, magnesium-dependent phosphatidate phosphatase catalyzes the conversion of phosphatidic acid into diacylglycerol. Last, the enzyme diacylglycerol O-acyltransferase synthesizes triacylglycerol from diacylglycerol and a fatty acyl-CoA.

Proteins:
Glycerol-3-phosphate dehydrogenase [NAD(+)], cytoplasmic (Gpd1, P13707)

Metabolites:
Anteisotridecanoyl-CoA; Coenzyme A; DG(i-22:0/i-18:0/0:0); Dihydroxyacetone phosphate; Glycerol 3-phosphate; Hydrogen Ion; Isodocosanoyl-CoA; Isooctadecanoyl-CoA; LysoPA(i-22:0/0:0); NAD; NADH; PA(i-22:0/i-18:0); Phosphate; TG(i-22:0/i-18:0/a-13:0); Water

Reactions among these elements:
1. Dihydroxyacetone phosphate + NADH => Glycerol 3-phosphate + NAD; catalyst: Glycerol-3-phosphate dehydrogenase [NAD(+)], cytoplasmic (Gpd1)
2. Isodocosanoyl-CoA + Glycerol 3-phosphate => Coenzyme A + LysoPA(i-22:0/0:0); catalyst: Glycerol-3-phosphate acyltransferase (Gpam)
3. LysoPA(i-22:0/0:0) + Isooctadecanoyl-CoA => Coenzyme A + PA(i-22:0/i-18:0); catalyst: 1-Acyl-sn-glycerol-3-phosphate acyltransferase (Agpat2)
4. PA(i-22:0/i-18:0) + Water => DG(i-22:0/i-18:0/0:0) + Phosphate; catalyst: Phosphatidate phosphatase (Lpin1)
5. DG(i-22:0/i-18:0/0:0) + Anteisotridecanoyl-CoA => TG(i-22:0/i-18:0/a-13:0) + Coenzyme A; catalyst: Diacylglycerol O-acyltransferase

References:
PMID 3027100, PMID 3755721, PMID 3015943, PMID 1721057, PMID 16682971, PMID 16141072, PMID 9299423, PMID 14656967, PMID 15367102, PMID 11792863, PMID 11138012, PMID 9789033

Pathway: De Novo Triacylglycerol Biosynthesis TG(i-22:0/i-18:0/a-13:0) (SMP0149288)